L-histidine degradation V in Phenylobacterium zucineum
Subsystem of Phenylobacterium-zucineum (paromita98/RECONSTRUCTION-OF-GENOME-SCALE-METABOLIC-MODEL), a genome-scale metabolic model of Phenylobacterium zucineum. It holds 3 reactions and 2 genes.

reaction | equation | compartment | EC | gene rule | PMID
rxn00491_c0: L-phenylalanine:pyruvate aminotransferase | Pyruvate + L-Phenylalanine ⇌ L-Alanine + Phenylpyruvate | cytosol | 2.6.1.58 | - | -
rxn16114_c0: L-tyrosine:pyruvate aminotransferase | Pyruvate + L-Tyrosine ⇌ L-Alanine + p-hydroxyphenylpyruvate | cytosol | 2.6.1.58 | - | -
rxn00493_c0: L-Phenylalanine:2-oxoglutarate aminotransferase | 2-Oxoglutarate + L-Phenylalanine ⇌ L-Glutamate + Phenylpyruvate | cytosol | 2.6.1.1, 2.6.1.57, 2.6.1.27 | NC_011144_1_1853966_1852809 or NC_011144_1_2597668_2598834 | -

Genes: NC_011144_1_1853966_1852809, NC_011144_1_2597668_2598834